One subsystem of 382_genome (pavan-kumar-s/community_modelling), a genome-scale metabolic model of an organism or community that the file does not name: 5 reactions and 8 genes.

1. Benzaldehyde:NAD+ oxidoreductase, EC 1.2.1.29
   H2O + NAD + Benzaldehyde <=> 2 H+ + NADH + Benzoate  (cytosol)
   Genes: NODE_1_3634432_3632990 or NODE_1_39939_41363 or NODE_1_16420_17856 or NODE_1_1273578_1275023 or NODE_1_124088_122718 or NODE_1_2304621_2303086
   KEGG R01419, R01486; MetaNetX MNXR96365

2. Gentisate aldehyde:NAD+ oxidoreductase, EC 1.2.1.29
   H2O + NAD + Gentisate aldehyde <=> 2 H+ + NADH + Gentisate  (cytosol)
   Genes: NODE_1_3634432_3632990 or NODE_1_2304621_2303086 or NODE_1_39939_41363 or NODE_1_16420_17856 or NODE_1_1273578_1275023 or NODE_1_124088_122718
   KEGG R02655; MetaNetX MNXR105348

3. 4-Hydroxyphenylacetaldehyde:NAD+ oxidoreductase, EC 1.2.1.29
   H2O + NAD + 4-Hydroxyphenylacetaldehyde <=> 2 H+ + NADH + 4-Hydroxyphenylacetate  (cytosol)
   Genes: NODE_1_3634432_3632990 or NODE_1_2304621_2303086 or NODE_1_39939_41363 or NODE_1_1273566_1275023 or NODE_1_16420_17856 or NODE_1_124088_122718
   MetaNetX MNXR95004

4. 3,4-Dihydroxyphenylacetaldehyde:NAD+ oxidoreductase, EC 1.2.1.3, 1.1.1.70
   H2O + NAD + Protocatechuatealdehyde <=> 2 H+ + NADH + Homoprotocatechuate  (cytosol)
   Genes: NODE_1_2304621_2303086 or NODE_1_3634432_3632990 or NODE_1_39939_41363 or NODE_1_1273566_1275023 or NODE_1_16390_17853 or NODE_1_124088_122718
   KEGG R03300; MetaNetX MNXR94831

5. p-cumic aldehyde:NAD+ oxidoreductase, EC 1.2.1.29
   H2O + NAD + Cuminaldehyde <=> 2 H+ + NADH + p-Cumate  (cytosol)
   Genes: NODE_1_3634432_3632990 or NODE_1_2304621_2303086 or NODE_1_39939_41363 or NODE_1_16420_17856 or NODE_1_1273578_1275023 or NODE_1_124088_122718
   KEGG R05235; MetaNetX MNXR109411

Genes: NODE_1_3634432_3632990, NODE_1_39939_41363, NODE_1_16420_17856, NODE_1_1273578_1275023, NODE_1_124088_122718, NODE_1_2304621_2303086, NODE_1_1273566_1275023, NODE_1_16390_17853

Subsystem: p-cymene degradation to p-cumate